Tyrosine metabolism in Sarcina nov ERR171264
Subsystem of AGORA2 Sarcina nov ERR171264, a genome-scale metabolic model of Sarcina nov ERR171264, version 2.01. It holds 4 reactions and 11 genes.

1. 5 carboxy 2 oxohept 3 enedioate decarboxylation (5C2O3EDDC), EC 4.1.1.68
   5-Carboxy-2-oxohept-3-enedioate + H+ -> 2-Hydroxyhepta-2-4-dienedioate + CO2  (cytosol)
   Genes: ERR171264.contigs.RAST.CDS.3227

2. prephenate dehydrogenase (PPND), EC 1.3.1.12
   NAD+ + Prephenate -> 3-(4-hydroxyphenyl)pyruvate + CO2 + NADH  (cytosol)
   Genes: ERR171264.contigs.RAST.CDS.2774

3. Tyrosine Transaminase (TYRTA), EC 2.6.1.1, 2.6.1.5, 2.6.1.57, 2.6.1.9
   2-Oxoglutarate + L-tyrosine <-> 3-(4-hydroxyphenyl)pyruvate + L-glutamate  (cytosol)
   Genes: (ERR171264.contigs.RAST.CDS.299 or ERR171264.contigs.RAST.CDS.3934 or ERR171264.contigs.RAST.CDS.3228 or ERR171264.contigs.RAST.CDS.578 or ERR171264.contigs.RAST.CDS.1507 or ERR171264.contigs.RAST.CDS.4235 or ERR171264.contigs.RAST.CDS.564) or ERR171264.contigs.RAST.CDS.3228 or (unknown gene and (ERR171264.contigs.RAST.CDS.4059 or ERR171264.contigs.RAST.CDS.3364))

4. PrephenateNADP+ oxidoreductase(decarboxylating) (PPND2), EC 1.3.1.13
   NADP+ + Prephenate -> 3-(4-hydroxyphenyl)pyruvate + CO2 + NADPH  (cytosol)
   Genes: ERR171264.contigs.RAST.CDS.2774